Exchange and demand reactions in Hallella bergensis DSM 17361
Subsystem of 585502.3 (emmamglass/ProbioticsAndWomensHealth), a genome-scale metabolic model of Hallella bergensis DSM 17361. It holds 53 reactions.

Boundary reactions, extracellular, both ways: L-Phenylalanine; Na+; Orotate; Riboflavin; L-Alanine; Fe2+; Phosphate; Trithionate; Ca2+; Deoxyadenosine; PAN; Cl-; Citrulline; BIOT; Nitrate; Pyridoxol; Oxaloacetate; Thyminose; L-Valine; Nicotinamide; L-Tryptophan; Citrate; K+; L-Proline; L-Cysteine; Deoxycytidine; L-Leucine; Mg; Mn2+; Co2+; Thiamin; L-Methionine; D-Fructose; Folate; L-Tyrosine; H2O; H+; Ubiquinol-8; D-glucose-6-phosphate; Nitrite; L-Arginine; L-Asparagine; L-Aspartate; L-Glutamine; L-Glutamate; Glycine; L-Histidine; L-Isoleucine; L-Lysine; L-Serine; L-Threonine; D-Glucose.
Boundary reactions, cytosol, leaves the system: Biomass.